# Citrate cycle (TCA cycle) - Saccharolobus sp. E5-1-F
KEGG pathway sule00020
Organism: Saccharolobus sp. E5-1-F (Prokaryotes > Archaea > Thermoproteota > Saccharolobus)
Projected from a reference pathway through KEGG orthologs, so not all of it need apply to this organism.
Class: Metabolism > Carbohydrate metabolism

The citrate cycle (TCA cycle, Krebs cycle) is an important aerobic pathway for the final steps of the oxidation of carbohydrates and fatty acids. The cycle starts with acetyl-CoA, the activated form of acetate, derived from glycolysis and pyruvate oxidation for carbohydrates and from beta oxidation of fatty acids. The two-carbon acetyl group in acetyl-CoA is transferred to the four-carbon compound of oxaloacetate to form the six-carbon compound of citrate. In a series of reactions two carbons in citrate are oxidized to CO2 and the reaction pathway supplies NADH for use in the oxidative phosphorylation and other metabolic processes. The pathway also supplies important precursor metabolites including 2-oxoglutarate. At the end of the cycle the remaining four-carbon part is transformed back to oxaloacetate. According to the genome sequence data, many organisms seem to lack genes for the full cycle, but contain genes for specific segments.

Citrate cycle (TCA cycle, Krebs cycle) (module M00009, complete in this genome):
(1) Acetyl-CoA + Oxaloacetate <=> Citrate. Citrate + CoA <=> Acetyl-CoA + H2O + Oxaloacetate (R00351, EC 2.3.3.1). Catalysed by citrate synthase: GFS03_01125.
(2) Citrate <=> Isocitrate. Citrate <=> cis-Aconitate + H2O (R01325, EC 4.2.1.3). Catalysed by aconitate hydratase: acnA (GFS03_06480). Then: Isocitrate <=> cis-Aconitate + H2O (R01900, EC 4.2.1.3). Catalysed by aconitate hydratase: acnA. Alternatively: Citrate <=> Isocitrate (R01324, EC 4.2.1.3). Catalysed by aconitate hydratase: acnA.
(3) Isocitrate => 2-Oxoglutarate. Isocitrate + NADP+ <=> Oxalosuccinate + NADPH + H+ (R01899, EC 1.1.1.42). Catalysed by isocitrate dehydrogenase: GFS03_01535. Then: Oxalosuccinate <=> 2-Oxoglutarate + CO2 (R00268, EC 1.1.1.42). Catalysed by isocitrate dehydrogenase: GFS03_01535. Alternatively: Isocitrate + NADP+ <=> 2-Oxoglutarate + CO2 + NADPH + H+ (R00267, EC 1.1.1.42). Catalysed by isocitrate dehydrogenase: GFS03_01535.
(4) 2-Oxoglutarate + Enzyme N6-(lipoyl)lysine => [Dihydrolipoyllysine-residue succinyltransferase] S-succinyldihydrolipoyllysine. Reaction R00621 then R03316 or R01700. No gene is listed for this step.
(5) [Dihydrolipoyllysine-residue succinyltransferase] S-succinyldihydrolipoyllysine <=> Succinyl-CoA + Enzyme N6-(dihydrolipoyl)lysine. Reaction R02570. No gene is listed for this step.
(6) Enzyme N6-(dihydrolipoyl)lysine <=> Enzyme N6-(lipoyl)lysine. Enzyme N6-(dihydrolipoyl)lysine + NAD+ <=> Enzyme N6-(lipoyl)lysine + NADH + H+ (R07618, EC 1.8.1.4). Catalysed by dihydrolipoyl dehydrogenase: GFS03_01235, GFS03_06345.
  Alternative to steps 4-5: 2-Oxoglutarate <=> Succinyl-CoA. 2 Reduced ferredoxin + Succinyl-CoA + CO2 + 2 H+ <=> 2 Oxidized ferredoxin + 2-Oxoglutarate + CoA (R01197, EC 1.2.7.11, 1.2.7.3). Catalysed by 2-oxoglutarate/2-oxoacid ferredoxin oxidoreductase subunit alpha: GFS03_00095; 2-oxoglutarate/2-oxoacid ferredoxin oxidoreductase subunit beta: GFS03_00090.
(7) Succinyl-CoA <=> Succinate. ATP + Succinate + CoA <=> ADP + Orthophosphate + Succinyl-CoA (R00405, EC 6.2.1.5). Catalysed by succinyl-CoA synthetase alpha subunit: sucD (GFS03_02940); succinyl-CoA synthetase beta subunit: GFS03_02935.
(8) Succinate <=> Fumarate. Quinone + Succinate <=> Hydroquinone + Fumarate (R02164, EC 1.3.5.1). Catalysed by succinate dehydrogenase flavoprotein subunit: GFS03_02325; succinate dehydrogenase iron-sulfur subunit: GFS03_02330; succinate dehydrogenase cytochrome b subunit: GFS03_02335; succinate dehydrogenase subunit D: GFS03_02340.
(9) Fumarate <=> (S)-Malate. (S)-Malate <=> Fumarate + H2O (R01082, EC 4.2.1.2). Catalysed by fumarate hydratase, class II: GFS03_06555.
(10) (S)-Malate <=> Oxaloacetate. (S)-Malate + NAD+ <=> Oxaloacetate + NADH + H+ (R00342, EC 1.1.1.37). Catalysed by malate dehydrogenase: GFS03_01145.

Further reactions:
  Pyruvate <=> Acetyl-CoA. 2 Reduced ferredoxin + Acetyl-CoA + CO2 + 2 H+ <=> 2 Oxidized ferredoxin + Pyruvate + CoA (R01196, EC 1.2.7.1, 1.2.7.11). Catalysed by pyruvate ferredoxin oxidoreductase alpha subunit: GFS03_00330, GFS03_03275; pyruvate ferredoxin oxidoreductase beta subunit: GFS03_00335, GFS03_03270, GFS03_03420; pyruvate ferredoxin oxidoreductase delta subunit: GFS03_00325, GFS03_03280, GFS03_03430; pyruvate ferredoxin oxidoreductase gamma subunit: GFS03_00320, GFS03_03435; 2-oxoglutarate/2-oxoacid ferredoxin oxidoreductase subunit alpha: GFS03_00095; 2-oxoglutarate/2-oxoacid ferredoxin oxidoreductase subunit beta: GFS03_00090.
  Oxaloacetate => Phosphoenolpyruvate. GTP + Oxaloacetate <=> GDP + Phosphoenolpyruvate + CO2 (R00431, EC 4.1.1.32). Catalysed by phosphoenolpyruvate carboxykinase (GTP): GFS03_03210.
  Oxaloacetate => Phosphoenolpyruvate. ITP + Oxaloacetate <=> IDP + Phosphoenolpyruvate + CO2 (R00726, EC 4.1.1.32). Catalysed by phosphoenolpyruvate carboxykinase (GTP): GFS03_03210.

Compounds on the reference map, across all species:
Pyruvate; Acetyl-CoA; 2-Oxoglutarate; Oxaloacetate; Succinate; Thiamin diphosphate; Phosphoenolpyruvate; Succinyl-CoA; Fumarate; (S)-Malate; Citrate; Isocitrate; cis-Aconitate; 2-(alpha-Hydroxyethyl)thiamine diphosphate; Oxalosuccinate; 3-Carboxy-1-hydroxypropyl-ThPP; Enzyme N6-(lipoyl)lysine; Enzyme N6-(dihydrolipoyl)lysine; [Dihydrolipoyllysine-residue succinyltransferase] S-succinyldihydrolipoyllysine; [Dihydrolipoyllysine-residue acetyltransferase] S-acetyldihydrolipoyllysine

Modules complete in this genome:
  Citrate cycle, first carbon oxidation, oxaloacetate => 2-oxoglutarate (M00010)
  Citrate cycle, second carbon oxidation, 2-oxoglutarate => oxaloacetate (M00011)
  Gluconeogenesis, oxaloacetate => fructose-6P (M00003)
  Citrate cycle (TCA cycle, Krebs cycle) (M00009)
  Pyruvate oxidation, pyruvate => acetyl-CoA (M00307)

Related pathways:
  Glycolysis / Gluconeogenesis; Ascorbate and aldarate metabolism; Fatty acid biosynthesis; Fatty acid degradation; Oxidative phosphorylation; Arginine biosynthesis; Alanine, aspartate and glutamate metabolism; Valine, leucine and isoleucine degradation; Tyrosine metabolism; D-Amino acid metabolism; Glyoxylate and dicarboxylate metabolism
